One subsystem of halo_metacycmodel_60 (Halo-GEM), a genome-scale metabolic model of an organism that the file does not name: 4 reactions and 4 genes.

1. 3-deoxy-D-manno-octulosonate 8-phosphate synthase;3-deoxy-8-phosphooctulonate synthase, EC 2.5.1.55
   D-arabinofuranose 5-phosphate + phosphoenolpyruvate + H2O => 3-deoxy-D-manno-octulosonate 8-phosphate + phosphate  (system)
   Genes: g2689

2. 3-deoxy-D-manno-octulosonate 8-phosphate phosphatase, EC 3.1.3.45
   3-deoxy-D-manno-octulosonate 8-phosphate + H2O => 3-deoxy-alpha-D-manno-2-octulosonate + phosphate  (system)
   Genes: g0392

3. 3-deoxy-manno-octulosonate cytidylyltransferase;CMP-3-deoxy-D-manno-2-octulosonate synthetase, EC 2.7.7.38
   CTP + 3-deoxy-alpha-D-manno-2-octulosonate => CMP-3-deoxy-beta-D-manno-octulosonate + diphosphate  (system)
   Genes: g0334

4. arabinose-5-phosphate isomerase;D-arabinose 5-phosphate isomerase, EC 5.3.1.13
   aldehydo-D-arabinose 5-phosphate <=> D-ribulose 5-phosphate  (system)
   Genes: g0391

Genes: g2689, g0392, g0391, g0334

Subsystem: CMP-3-deoxy-D-manno-octulosonate biosynthesis